Purine synthesis in Bacteroides ovatus SD CC 2a
Subsystem of AGORA 1.03 Bacteroides ovatus SD CC 2a, a genome-scale metabolic model of Bacteroides ovatus SD CC 2a. It holds 12 reactions and 12 genes.

1. adenylsuccinate lyase (ADSL1r), EC 4.3.2.2
   N6-(1,2-Dicarboxyethyl)-AMP <-> AMP + Fumarate  (cytosol)
   Genes: 702444.3.peg.1993

2. adenylosuccinate lyase (ADSL2r), EC 4.3.2.2
   (S)-2-[5-Amino-1-(5-phospho-D-ribosyl)imidazole-4-carboxamido]succinate <-> 5-Amino-1-(5-Phospho-D-ribosyl)imidazole-4-carboxamide + Fumarate  (cytosol)
   Genes: 702444.3.peg.1993

3. Phosphoribosylaminoimidazolecarboxamide Formyltransferase (AICART), EC 2.1.2.3
   10-Formyltetrahydrofolate + 5-Amino-1-(5-Phospho-D-ribosyl)imidazole-4-carboxamide <-> 5-Formamido-1-(5-phospho-D-ribosyl)imidazole-4-carboxamide + 5,6,7,8-Tetrahydrofolate  (cytosol)
   Genes: 702444.3.peg.2028 or 702444.3.peg.3

4. IMP Cyclohydrolase (IMPC), EC 2.1.2.3, 3.5.4.10
   H2O + IMP <-> 5-Formamido-1-(5-phospho-D-ribosyl)imidazole-4-carboxamide  (cytosol)
   Genes: 702444.3.peg.2028

5. Glutamine Phosphoribosyldiphosphate Amidotransferase (GLUPRT), EC 2.4.2.14
   L-glutamine + H2O + 5-Phospho-alpha-D-ribose 1-diphosphate -> L-glutamate(1-) + Diphosphate + 5-Phospho-beta-D-ribosylamine  (cytosol)
   Genes: 702444.3.peg.3379 or 702444.3.peg.4075

6. phosphoribosylglycinamide synthetase (PRAGS)
   ATP + Glycine + 5-Phospho-beta-D-ribosylamine -> ADP + N1-(5-Phospho-D-ribosyl)glycinamide + H+ + phosphate  (cytosol)
   Genes: 702444.3.peg.1320

7. phosphoribosylglycinamide formyltransferase, irreversible (GARFTi)
   10-Formyltetrahydrofolate + N1-(5-Phospho-D-ribosyl)glycinamide -> N2-Formyl-N1-(5-phospho-D-ribosyl)glycinamide + H+ + 5,6,7,8-Tetrahydrofolate  (cytosol)
   Genes: 702444.3.peg.2944 or 702444.3.peg.3160

8. Phosphoribosylformylglycinamidine Synthase (PRFGS), EC 6.3.5.3
   ATP + N2-Formyl-N1-(5-phospho-D-ribosyl)glycinamide + L-glutamine + H2O -> ADP + 2-(Formamido)-N1-(5-phospho-D-ribosyl)acetamidine + L-glutamate(1-) + H+ + phosphate  (cytosol)
   Genes: 702444.3.peg.1799

9. phosphoribosylaminoimidazole synthase (PRAIS), EC 6.3.3.1
   ATP + 2-(Formamido)-N1-(5-phospho-D-ribosyl)acetamidine -> ADP + 5-amino-1-(5-phospho-D-ribosyl)imidazole + 2 H+ + phosphate  (cytosol)
   Genes: 702444.3.peg.3301

10. Phosphoribosylaminoimidazole carboxylase (AIRC4)
   5-amino-1-(5-phospho-D-ribosyl)imidazole + ATP + Bicarbonate -> 5-amino-1-(5-phospho-D-ribosyl)imidazole-4-carboxylate + ADP + H+ + phosphate  (cytosol)
   Genes: 702444.3.peg.4169

11. phosphoribosylaminoimidazolesuccinocarboxamide synthase (PRASCSi), EC 6.3.2.6
   5-amino-1-(5-phospho-D-ribosyl)imidazole-4-carboxylate + L-aspartate(1-) + ATP -> (S)-2-[5-Amino-1-(5-phospho-D-ribosyl)imidazole-4-carboxamido]succinate + ADP + H+ + phosphate  (cytosol)
   Genes: 702444.3.peg.3294

12. GAR transformylase-T (GART), EC 2.1.2, 2.1.2.-
   ATP + Formate + N1-(5-Phospho-D-ribosyl)glycinamide -> ADP + N2-Formyl-N1-(5-phospho-D-ribosyl)glycinamide + H+ + phosphate  (cytosol)
   Genes: 702444.3.peg.2944

Genes: 702444.3.peg.1993, 702444.3.peg.2028, 702444.3.peg.3, 702444.3.peg.4169, 702444.3.peg.2944, 702444.3.peg.3160, 702444.3.peg.3379, 702444.3.peg.4075, 702444.3.peg.1320, 702444.3.peg.3301, 702444.3.peg.3294, 702444.3.peg.1799